Lactobacillus salivarius strain JCM 1230 (Tjmoutinho/Lactobacillus): Fructose and mannose metabolism
Organism: Ligilactobacillus salivarius
7 reactions and 7 genes.
The model file names no subsystems; reactions are grouped by the subsystem or pathway that their identifiers have in BiGG, VMH, KEGG or MetaCyc, so a group may be only a fragment of its pathway.

reaction | equation | compartment | EC | gene rule | PMID
ATP:6-deoxy-L-galactose 1-phosphotransferase | ATP + L-Fucose <-> ADP + H+ + L-Fucose 1-phosphate | cytosol | 2.7.1.52 | 1624__SBML_DOT1SBML_DOT__peg_._1480 | -
ATP:D-fructose 1-phosphotransferase | ATP + D-Fructose <-> ADP + H+ + D-fructose-1-phosphate | cytosol | 2.7.1.3 | 1624__SBML_DOT1SBML_DOT__peg_._1084 | -
ATP:D-fructose-1-phosphate 6-phosphotransferase | ATP + D-fructose-1-phosphate <-> ADP + H+ + D-fructose-1,6-bisphosphate | cytosol | 2.7.1.56 | 1624__SBML_DOT1SBML_DOT__peg_._1480 or 1624__SBML_DOT1SBML_DOT__peg_._1633 | -
D-Fructose 1-phosphate D-glyceraldehyde-3-phosphate-lyase | D-fructose-1-phosphate <-> Glycerone-phosphate + D-Glyceraldehyde | cytosol | 4.1.2.13 | 1624__SBML_DOT1SBML_DOT__peg_._793 | -
L-Rhamnulose-1-phosphate lactaldehyde-lyase | L-Rhamnulose 1-phosphate <-> Glycerone-phosphate + L-Lactaldehyde | cytosol | 4.1.2.19 | 1624__SBML_DOT1SBML_DOT__peg_._1049 | -
ATP:D-glyceraldehyde 3-phosphotransferase | ATP + D-Glyceraldehyde <-> ADP + H+ + Glyceraldehyde3-phosphate | cytosol | 2.7.1.28 | 1624__SBML_DOT1SBML_DOT__peg_._1274 | -
D-Mannose 6-phosphate 1,6-phosphomutase | D-mannose-6-phosphate <-> D-Mannose1-phosphate | cytosol | 5.4.2.8 | 1624__SBML_DOT1SBML_DOT__peg_._692 | -

Genes: 1624__SBML_DOT1SBML_DOT__peg_._1274, 1624__SBML_DOT1SBML_DOT__peg_._1480, 1624__SBML_DOT1SBML_DOT__peg_._1633, 1624__SBML_DOT1SBML_DOT__peg_._1084, 1624__SBML_DOT1SBML_DOT__peg_._793, 1624__SBML_DOT1SBML_DOT__peg_._1049, 1624__SBML_DOT1SBML_DOT__peg_._692